Ether lipid metabolism in Caulobacter crescentus (strain ATCC 19089 / CB15)
Subsystem of Path2Models BMID000000141342, a genome-scale metabolic model of Caulobacter crescentus (strain ATCC 19089 / CB15). It holds 2 reactions and 1 gene.
The model assigns no subsystems; reactions are grouped by the KEGG pathway of their KEGG reaction, so a group may be only a fragment of its pathway. Arrows are two-way because the pipeline did not curate directions.

reaction | equation | compartment | EC | gene rule | PMID
MNXR17265_i: Plasmenylethanolamine ethanolamine phosphohydrolase | H(+) + phosphoethanolamine + 1-O-(alk-1-enyl)-2-O-acylglycerol <-> 1-(alk-1-enyl)-2-acyl-sn-glycero-3-phosphoethanolamine + H2O | intracellular | 3.1.4.3 | CC_3031 | -
MNXR17268_i: R07384 | H(+) + 1-(alk-1-enyl)-2-acyl-sn-glycero-3-phosphoethanolamine + CMP <-> 1-O-(alk-1-enyl)-2-O-acylglycerol + CDP-ethanolamine(1-) | intracellular | 2.7.8.1 | CC_3031 | -